Nucleotide Metabolism in an organism or community that the file does not name
Subsystem of GintestinalisAssemblageEP15 (maureencarey/paradigm), a genome-scale metabolic model of an organism or community that the file does not name. It holds 3 reactions and 4 genes.
The model file names no subsystems; reactions are grouped by the subsystem or pathway that their identifiers have in BiGG, VMH, KEGG or MetaCyc, so a group may be only a fragment of its pathway.

1. Adenylate kinase (Inorganic triphosphate), EC 2.7.4.3
   AMP + Inorganic triphosphate => ADP + Diphosphate  (cytoplasm)
   Genes: GLP15_2807-t26_1-p1
   MetaNetX MNXR95451

2. 5-Methylcytosine aminohydrolase, EC 3.5.4.1
   5-Methylcytosine + H2O + H+ => Ammonium + Thymine  (cytoplasm)
   Genes: GLP15_3923-t26_1-p1
   Rhea 30759, 30760; KEGG R01411; MetaNetX MNXR101425

3. CTP synthase  NH3, EC 6.3.4.2
   ATP + Ammonium + UTP => ADP + CTP + 2 H+ + Phosphate  (cytoplasm)
   Genes: GLP15_4191-t26_1-p1 or GLP15_578-t26_1-p1
   Rhea 16598, 16597; KEGG R00571; MetaNetX MNXR96944